A KEGG organism pathway
Organism: Pseudoalteromonas maricaloris SCSIO 43202 (Prokaryotes > Bacteria > other Gammaproteobacteria > Pseudoalteromonas)
Projected from a reference pathway through KEGG orthologs, so not all of it need apply to this organism.

## Interactions and regulation (reference wiring, genes placed by orthology)
Key: -> activation, -| inhibition, => induced expression, =| repressed expression, --- binding, -+- dissociation, ..> indirect effect, -/- lost interaction, ... state change.
CTT31_06060 [cheA]/CTT31_09125 [cheA]/CTT31_16880 [cheA] -> CTT31_06050 [cheY] group (CTT31_06050 [cheY], CTT31_09135 [cheY], CTT31_16885 [cheY], CTT31_09045 [cheY], CTT31_12335 [cheY]); CTT31_06065 [cheB]/CTT31_09105 [cheB]/CTT31_16855 [cheB]; CTT31_00890 [cheV]/CTT31_05765 [cheV] (phosphorylation)
CTT31_06065 [cheB]/CTT31_09105 [cheB]/CTT31_16855 [cheB] -> CTT31_01735 [mcp] group (CTT31_01735 [mcp], CTT31_04765 [mcp], CTT31_09230 [mcp], CTT31_12820 [mcp], CTT31_13755 [mcp], CTT31_14415 [mcp], CTT31_15615 [mcp], CTT31_16870 [mcp], CTT31_17560 [mcp], CTT31_18775 [mcp], CTT31_21285 [mcp], CTT31_09140 [mcp], CTT31_10845 [mcp], CTT31_12575 [mcp], CTT31_13945 [mcp], CTT31_17250 [mcp], CTT31_17455 [mcp], CTT31_18435 [mcp], CTT31_22315 [mcp], CTT31_23235 [mcp], CTT31_00135 [mcp], CTT31_00490 [mcp], CTT31_00995 [mcp], CTT31_01190 [mcp], CTT31_02300 [mcp], CTT31_06625 [mcp]); CTT31_14900 [aer]/CTT31_20580 [aer]/CTT31_19255 [aer] (demethylation, inhibition)
CTT31_14900 [aer]/CTT31_20580 [aer]/CTT31_19255 [aer] -> the complex of CTT31_06075 [cheW] group (CTT31_06075 [cheW], CTT31_06080 [cheW], CTT31_09145 [cheW], CTT31_16875 [cheW]) + CTT31_06060 [cheA]/CTT31_09125 [cheA]/CTT31_16880 [cheA]
CTT31_01735 [mcp] group -> the complex of CTT31_06075 [cheW] group + CTT31_06060 [cheA]/CTT31_09125 [cheA]/CTT31_16880 [cheA]
CTT31_06050 [cheY] group ..> the complex of fliN + CTT31_05995 [fliM] + CTT31_05965 [fliG]
CTT31_06050 [cheY] group -+- CTT31_09155 [cheC]
CTT31_09155 [cheC] --- CTT31_16860 [cheD]/CTT31_09110 [cheD]
CTT31_16860 [cheD]/CTT31_09110 [cheD] -> CTT31_01735 [mcp] group; CTT31_14900 [aer]/CTT31_20580 [aer]/CTT31_19255 [aer]
the complex of fliN + CTT31_05995 [fliM] + CTT31_05965 [fliG] ..> the complex of CTT31_13610 [motA] + motB
CTT31_05770 [cheR]/CTT31_09115 [cheR]/CTT31_16865 [cheR] -> CTT31_01735 [mcp] group; CTT31_14900 [aer]/CTT31_20580 [aer]/CTT31_19255 [aer] (methylation, inhibition)
CTT31_06055 [cheZ] -| CTT31_06050 [cheY] group (dephosphorylation)
CTT31_02095 [cheX] -| CTT31_06050 [cheY] group (dephosphorylation)
fliN -| CTT31_06050 [cheY] group (dephosphorylation)
D-Ribose -> CTT31_20880 [rbsB]

## Genes
CTT31_01735: chemotaxis protein [K03406]
CTT31_04765: methyl-accepting chemotaxis protein [K03406]
CTT31_09230: methyl-accepting chemotaxis protein [K03406]
CTT31_12820: methyl-accepting chemotaxis protein [K03406]
CTT31_13755: chemotaxis protein [K03406]
CTT31_14415: methyl-accepting chemotaxis protein [K03406]
CTT31_15615: chemotaxis protein [K03406]
CTT31_16870: methyl-accepting chemotaxis protein [K03406]
CTT31_17560: methyl-accepting chemotaxis protein [K03406]
CTT31_18775: hypothetical protein [K03406]
CTT31_21285: chemotaxis protein [K03406]
CTT31_09140: chemotaxis protein [K03406]
CTT31_10845: chemotaxis protein [K03406]
CTT31_12575: chemotaxis protein [K03406]
CTT31_13945: chemotaxis protein [K03406]
CTT31_17250: chemotaxis protein [K03406]
CTT31_17455: chemotaxis protein [K03406]
CTT31_18435: methyl-accepting chemotaxis protein [K03406]
CTT31_22315: chemotaxis protein [K03406]
CTT31_23235: diguanylate cyclase [K03406]
CTT31_00135: chemotaxis protein [K03406]
CTT31_00490: chemotaxis protein [K03406]
CTT31_00995: chemotaxis protein [K03406]
CTT31_01190: chemotaxis protein [K03406]
CTT31_02300: chemotaxis protein [K03406]
CTT31_06625: chemotaxis protein [K03406]
CTT31_14900: diguanylate cyclase [K03776]
CTT31_20580: chemotaxis protein [K03776]
CTT31_19255: chemotaxis protein [K03776]
CTT31_20880: sugar-binding protein [K10439]
CTT31_06060: chemotaxis protein CheA [K03407; EC 2.7.13.3]
CTT31_09125: chemotaxis protein CheA [K03407; EC 2.7.13.3]
CTT31_16880: chemotaxis protein CheA [K03407; EC 2.7.13.3]
CTT31_06075: chemotaxis protein CheW [K03408]
CTT31_06080: chemotaxis protein CheW [K03408]
CTT31_09145: chemotaxis protein CheW [K03408]
CTT31_16875: chemotaxis protein CheW [K03408]
CTT31_06050: chemotaxis protein CheY [K03413]
CTT31_09135: response regulator [K03413]
CTT31_16885: response regulator [K03413]
CTT31_09045: response regulator [K03413]
CTT31_12335: response regulator [K03413]
CTT31_09155: chemotaxis protein CheC [K03410]
CTT31_06055: protein phosphatase CheZ [K03414]
CTT31_02095: chemotaxis protein CheX [K03409]
CTT31_06065: chemotaxis response regulator protein-glutamate methylesterase [K03412; EC 3.1.1.61, 3.5.1.44]
CTT31_09105: chemotaxis response regulator protein-glutamate methylesterase [K03412; EC 3.1.1.61, 3.5.1.44]
CTT31_16855: chemotaxis response regulator protein-glutamate methylesterase [K03412; EC 3.1.1.61, 3.5.1.44]
CTT31_00890: chemotaxis protein CheW [K03415]
CTT31_05765: chemotaxis protein CheV [K03415]
CTT31_16860: chemotaxis protein CheD [K03411; EC 3.5.1.44]
CTT31_09110: chemotaxis protein CheD [K03411; EC 3.5.1.44]
CTT31_05770: chemotaxis protein CheR [K00575; EC 2.1.1.80]
CTT31_09115: methylase [K00575; EC 2.1.1.80]
CTT31_16865: chemotaxis protein CheR [K00575; EC 2.1.1.80]
CTT31_05965: flagellar motor switch protein FliG [K02410]
CTT31_05995: flagellar motor switch protein FliM [K02416]
fliN (CTT31_06000): flagellar motor switch protein FliN [K02417]
CTT31_13610: flagellar motor protein PomA [K02556]
motB (CTT31_13605): flagellar motor protein MotB [K02557]

The pathway described above: Bacterial chemotaxis - Pseudoalteromonas maricaloris SCSIO 43202
KEGG pathway pfli02030
Class: Cellular Processes > Cell motility
